AGORA2 Cutibacterium acnes HL037PA1: Glycolysis/gluconeogenesis
Organism: Cutibacterium acnes HL037PA1
34 reactions and 54 genes.

1. 6-phospho-beta-glucosidase (6PHBG), EC 3.2.1.86
   H2O + Salicin 6-phosphate => 2-(Hydroxymethyl)phenol + D-Glucose 6-phosphate  (cytosol)
   Genes: HMPREF9620_RS07570 or WP_002515923.1 or WP_002520523.1 or HMPREF9620_RS01255
   MetaNetX MNXR68225

2. alpha-D-Glucose 6-phosphate ketol-isomerase (G6PI), EC 5.3.1.9
   D-Glucose 6-phosphate <=> beta-D-glucose 6-phosphate  (cytosol)
   Genes: HMPREF9620_RS05810 or WP_002524466.1
   MetaNetX MNXR69084

3. beta-D-Glucose 6-phosphate ketol-isomerase (G6PI3), EC 5.3.1.9
   beta-D-glucose 6-phosphate <=> D-Fructose 6-phosphate  (cytosol)
   Genes: HMPREF9620_RS05810 or WP_002524466.1
   MetaNetX MNXR82946

4. Phosphofructokinase (PFK), EC 2.7.1.11
   ATP + D-Fructose 6-phosphate => ADP + D-Fructose 1,6-bisphosphate + H+  (cytosol)
   Genes: 765122.3.708_22.peg or 765122.3.983_24.peg
   MetaNetX MNXR102507

5. Fructose-Bisphosphate Aldolase (FBA), EC 4.1.2.13
   D-Fructose 1,6-bisphosphate <=> Dihydroxyacetone phosphate + Glyceraldehyde 3-phosphate  (cytosol)
   Genes: 765122.3.1232_4.peg or 765122.3.1245_5.peg
   Rhea 14732; KEGG R01068; MetaNetX MNXR99459

6. Triose-Phosphate Isomerase (TPI), EC 5.3.1.1
   Dihydroxyacetone phosphate <=> Glyceraldehyde 3-phosphate  (cytosol)
   Genes: 765122.3.1787_45.peg
   KEGG R01015; MetaNetX MNXR104918

7. Glyceraldehyde-3-Phosphate Dehydrogenase (GAPD), EC 1.2.1.12, 1.2.1.59
   Glyceraldehyde 3-phosphate + NAD+ + phosphate <=> 3-Phospho-D-glyceroyl phosphate + H+ + NADH  (cytosol)
   Genes: 765122.3.1785_11.peg
   Rhea 10303; KEGG R01061; MetaNetX MNXR100040

8. Diphosphoglyceromutase (DPGM), EC 5.4.2.4
   3-Phospho-D-glyceroyl phosphate <=> 2,3-bisphosphonato-D-glycerate(5-) + H+  (cytosol)
   Genes: WP_002516528.1
   MetaNetX MNXR97765

9. Phosphoglycerate Kinase (PGK), EC 2.7.2.3
   3-Phospho-D-glycerate + ATP <=> 3-Phospho-D-glyceroyl phosphate + ADP  (cytosol)
   Genes: 765122.3.1786_30.peg
   Rhea 14804; KEGG R01512; MetaNetX MNXR102538

10. Pyrophosphate--fructose 6-phosphate 1-phosphotransferase, beta subunit (EC 2.7.1.90) (PFK(ppi))
   D-Fructose 6-phosphate + Diphosphate => D-Fructose 1,6-bisphosphate + H+ + phosphate  (cytosol)
   Genes: 765122.3.2060_26.peg
   MetaNetX MNXR83628

11. Glucose-6-Phosphate Isomerase (PGI), EC 5.3.1.9
   D-Glucose 6-phosphate <=> D-Fructose 6-phosphate  (cytosol)
   Genes: 765122.3.1129_27.peg
   MetaNetX MNXR102535

12. Phosphoglucomutase (PGMT), EC 5.4.2.2, 5.4.2.5, 5.4.2.8
   D-Glucose 1-phosphate <=> D-Glucose 6-phosphate  (cytosol)
   Genes: HMPREF9620_RS01450
   KEGG R08639; MetaNetX MNXR102548

13. Salicin 6 phosphate glucohydrolase (6PHBG2), EC 3.2.1.86
   H2O + Salicin 6-phosphate => 2-(Hydroxymethyl)phenol + beta-D-glucose 6-phosphate  (cytosol)
   Genes: (HMPREF9620_RS07570 or WP_002515923.1 or WP_002520523.1 or HMPREF9620_RS01255) or (HMPREF9620_RS07570 or WP_002515923.1 or WP_002520523.1 or HMPREF9620_RS01255)
   MetaNetX MNXR54928

14. Arbutin 6-phosphate glucohydrolase (AB6PGH), EC 3.2.1.86
   Arbutin 6-phosphate + H2O => D-Glucose 6-phosphate + Hydroquinone  (cytosol)
   Genes: HMPREF9620_RS01255 or WP_002520523.1 or WP_002515923.1 or HMPREF9620_RS07570
   MetaNetX MNXR80352

15. Arbutin 6-phosphate glucohydrolase (AB6PGH2), EC 3.2.1.86
   Arbutin 6-phosphate + H2O => beta-D-glucose 6-phosphate + Hydroquinone  (cytosol)
   Genes: (WP_002515923.1 or HMPREF9620_RS07570 or HMPREF9620_RS01255 or WP_002520523.1) or (WP_002515923.1 or HMPREF9620_RS07570 or HMPREF9620_RS01255 or WP_002520523.1)
   MetaNetX MNXR79708

16. alcohol dehydrogenase (ethanol) (ALCD2x), EC 1.1.1.1, 1.1.1.71
   Ethanol + NAD+ <=> Acetaldehyde + H+ + NADH  (cytosol)
   Genes: (HMPREF9620_RS05405 or WP_002544486.1 or HMPREF9620_RS07415 or WP_002520084.1 or HMPREF9620_RS09875 or HMPREF9620_RS01600) or (HMPREF9620_RS05405 or HMPREF9620_RS07415 or WP_002544486.1 or WP_002520084.1 or HMPREF9620_RS01600 or HMPREF9620_RS09875)
   Rhea 25293; KEGG R00754; MetaNetX MNXR95725

17. Aldehyde Dehydrogenase (Acetaldehyde, NAD) (ALDD2x), EC 1.2.1.3, 1.2.1.5
   Acetaldehyde + H2O + NAD+ => Acetate + 2 H+ + NADH  (cytosol)
   Genes: WP_002544332.1
   Rhea 25297; KEGG R00710; MetaNetX MNXR95749

18. Acetyl Coenzyme A Synthetase (ACS), EC 6.2.1.1
   Acetate + ATP + CoA => Acetyl-CoA + AMP + Diphosphate  (cytosol)
   Genes: HMPREF9620_RS12630 or HMPREF9620_RS02400 or HMPREF9620_RS02395
   Rhea 23179; KEGG R00235; MetaNetX MNXR95413

19. 6-phospho-beta-glucosidase (BGLA1), EC 3.2.1.86
   6-Phospho-beta-D-glucosyl-(1,4)-D-glucose + H2O => D-Glucose 6-phosphate + D-glucose  (cytosol)
   Genes: (HMPREF9620_RS07570 or WP_002515923.1 or WP_002520523.1 or HMPREF9620_RS01255) or (WP_002520523.1 or HMPREF9620_RS01255 or HMPREF9620_RS07570 or WP_002515923.1)
   MetaNetX MNXR93692

20. aldose 1-epimerase (glucose), reversible (GALM1r), EC 5.1.3.3
   beta D-glucose <=> D-glucose  (cytosol)
   Genes: WP_002519486.1 or HMPREF9620_RS01900 or WP_002515534.1
   MetaNetX MNXR93728

21. Hexokinase (D-Glucose:ATP) (HEX1), EC 2.7.1.1, 2.7.1.2
   ATP + D-glucose => ADP + D-Glucose 6-phosphate + H+  (cytosol)
   Genes: WP_002544447.1
   Rhea 17828; KEGG R00299; MetaNetX MNXR100612

22. Enolase (ENO), EC 4.2.1.11
   D-Glycerate 2-phosphate <=> H2O + Phosphoenolpyruvate  (cytosol)
   Genes: 765122.3.239_3.peg
   Rhea 10167; KEGG R00658; MetaNetX MNXR97932

23. Pyruvate Kinase (PYK), EC 2.7.1.40
   ADP + H+ + Phosphoenolpyruvate => ATP + Pyruvate  (cytosol)
   Genes: 765122.3.1740_36.peg
   Rhea 18160; KEGG R00200; MetaNetX MNXR103371

24. Pyruvate,phosphate dikinase. (PPDK), EC 2.7.9.1
   ATP + phosphate + Pyruvate => AMP + H+ + Phosphoenolpyruvate + Diphosphate  (cytosol)
   Genes: WP_002516208.1 or HMPREF9620_RS05465
   MetaNetX MNXR4389

25. fructose-1-phosphate kinase (FRUK), EC 2.7.1.56
   ATP + D-Fructose 1-phosphate => ADP + D-Fructose 1,6-bisphosphate + H+  (cytosol)
   Genes: ((WP_002550552.1 or HMPREF9620_RS08015) and unknown gene) or (HMPREF9620_RS06975 or HMPREF9620_RS06130 or WP_002515823.1 or WP_002544344.1)
   MetaNetX MNXR2301

26. glucose-1-phosphate adenylyltransferase (GLGC), EC 2.7.7.27
   ATP + D-Glucose 1-phosphate + H+ => ADP alpha-D-glucoside(2-) + Diphosphate  (cytosol)
   Genes: unknown gene and (HMPREF9620_RS03620 or WP_002515129.1)
   MetaNetX MNXR33815

27. ATPD-glucose 6-phosphotransferase (HEXb), EC 2.7.1.1
   ATP + beta D-glucose => ADP + beta-D-glucose 6-phosphate + H+  (cytosol)
   Genes: WP_002544447.1
   MetaNetX MNXR5673

28. Bifurcating L-Lactate Dehydrogenase (LDH_L2)
   L-lactate [cytosol] + NAD+ [cytosol] => H+ [extracellular space] + NADH [cytosol] + Pyruvate [cytosol]

29. pyruvate dehydrogenase (dihydrolipoamide dehydrogenase) (PDHc), EC 1.8.1.4
   dihydrolipoamide + NAD+ => H+ + lipoamide + NADH  (cytosol)
   Genes: HMPREF9620_RS06660 or (HMPREF9620_RS10105 or HMPREF9620_RS00850)
   MetaNetX MNXR55548

30. 3-Phospho-D-erythronate hydro-lyase (PEHL)
   3-Phospho-D-erythronate <=> H2O + Phosphoenol-4-deoxy-3-tetrulosonate  (cytosol)
   Genes: HMPREF9620_RS02430 or WP_002515608.1

31. Phosphofructokinase (PFK_2), EC 2.7.1.11
   ATP + D-Tagatose 6-phosphate => ADP + H+ + D-Tagatose 1,6-biphosphate  (cytosol)
   Genes: ((WP_002550552.1 or HMPREF9620_RS08015) and unknown gene) or (WP_032500014.1 or HMPREF9620_RS07740 or WP_002519750.1) or WP_002516739.1 or (WP_002515823.1 or HMPREF9620_RS06130 or HMPREF9620_RS06975 or WP_002544344.1)
   MetaNetX MNXR4173

32. Phosphoglycerate Mutase (PGM), EC 5.4.2.1, 5.4.2.11, 5.4.2.12
   D-Glycerate 2-phosphate <=> 3-Phospho-D-glycerate  (cytosol)
   Genes: 765122.3.429_33.peg
   Rhea 15904; KEGG R01518; MetaNetX MNXR102547

33. D-Glycerate-3-phosphate phosphohydrolase (GLY3PPH)
   3-Phospho-D-glycerate + H2O => D-glycerate + phosphate  (cytosol)
   Genes: HMPREF9620_RS00030

34. D-Glyceraldehyde:NAD+ Oxidoreductase Ec:1.2.1.3 (r0392)
   D-Glyceraldehyde + H2O + NAD+ <=> D-glycerate + 2 H+ + NADH  (cytosol)
   Genes: WP_002544332.1
   MetaNetX MNXR2740

Genes: HMPREF9620_RS07570, WP_002515923.1, WP_002520523.1, HMPREF9620_RS01255, HMPREF9620_RS12630, HMPREF9620_RS02400, HMPREF9620_RS02395, HMPREF9620_RS05405, WP_002544486.1, HMPREF9620_RS07415, WP_002520084.1, HMPREF9620_RS09875, HMPREF9620_RS01600, WP_002544332.1, WP_002516528.1, 765122.3.239_3.peg, 765122.3.1232_4.peg, 765122.3.1245_5.peg, WP_002550552.1, HMPREF9620_RS08015, HMPREF9620_RS06975, HMPREF9620_RS06130, WP_002515823.1, WP_002544344.1, HMPREF9620_RS05810, WP_002524466.1, WP_002519486.1, HMPREF9620_RS01900, WP_002515534.1, 765122.3.1785_11.peg, HMPREF9620_RS03620, WP_002515129.1, HMPREF9620_RS00030, WP_002544447.1, HMPREF9620_RS06660, HMPREF9620_RS10105, HMPREF9620_RS00850, HMPREF9620_RS02430, WP_002515608.1, 765122.3.708_22.peg, 765122.3.983_24.peg, 765122.3.2060_26.peg, WP_032500014.1, HMPREF9620_RS07740, WP_002519750.1, WP_002516739.1, 765122.3.1129_27.peg, 765122.3.1786_30.peg, 765122.3.429_33.peg, HMPREF9620_RS01450, WP_002516208.1, HMPREF9620_RS05465, 765122.3.1740_36.peg, 765122.3.1787_45.peg